One subsystem of Muricauda_eckloniae (AuReMe/HoloInteract), a genome-scale metabolic model of an organism or community that the file does not name: 3 reactions and 9 genes.
The model file names no subsystems; reactions are grouped by the subsystem or pathway that their identifiers have in BiGG, VMH, KEGG or MetaCyc, so a group may be only a fragment of its pathway.

reaction | equation | compartment | EC | gene rule | PMID
NADH dehydrogenase (ubiquinone-8 ) | 5 H+ [cytosol] + NADH [cytosol] + a ubiquinone [cytosol] <=> 4 H+ [extracellular] + NAD+ [cytosol] + a ubiquinol [cytosol] | several | - | (BSI__Clin_U_DA1__k141_92798_85) or (BSI__Clin_U_DA1__k141_156287_107) | -
succinate dehydrogenase (irreversible) | a ubiquinone + succinate => a ubiquinol + fumarate | cytosol | - | (BSI__Clin_U_DA1__k141_28650_110) or (BSI__Clin_U_DA1__k141_28650_109) | -
CYTOCHROME-C-OXIDASE-RXN | 8 H+ [cytosol] + dioxygen [cytosol] + 4 a reduced c-type cytochrome [extracellular] => 4 H+ [extracellular] + 2 H2O [cytosol] + 4 an oxidized c-type cytochrome [extracellular] | several | - | (BSI__Clin_U_DA1__k141_42784_181) or (BSI__Clin_U_DA1__k141_42784_180) or (BSI__Clin_U_DA1__k141_42784_195) or (BSI__Clin_U_DA1__k141_42784_194) or (BSI__Clin_U_DA1__k141_42784_91) | -

Subsystem: aerobic respiration I (cytochrome c)